One subsystem of AGORA2 Klebsiella pneumoniae 1162281, a genome-scale metabolic model of Klebsiella pneumoniae 1162281, version 2.01: 3 reactions and 3 genes.
Reactions are grouped by the subsystem they have in other AGORA2 strains.

reaction | equation | compartment | EC | gene rule | PMID
3-Hydroxy-OPC4-CoA :NAD+ Oxidoreductase | 3-Hydroxy-OPC4-CoA + NAD+ <=> 3-Oxo-OPC4-CoA + H+ + NADH | cytoplasm | - | kp1162281_RS04750 or kp1162281_RS21155 or kp1162281_RS16385 | -
3-Hydroxy-OPC6-CoA:NAD+ Oxidoreductase | 3-Hydroxy-OPC6-CoA + NAD+ <=> 3-Oxo-OPC6-CoA + H+ + NADH | cytoplasm | - | kp1162281_RS16385 or kp1162281_RS21155 or kp1162281_RS04750 | -
3-Hydroxy-OPC8-CoA:NAD+ Oxidoreductase | 3-Hydroxy-OPC8-CoA + NAD+ <=> 3-Oxo-OPC8-CoA + H+ + NADH | cytoplasm | - | kp1162281_RS21155 or kp1162281_RS16385 or kp1162281_RS04750 | -

Subsystem: Fatty acid biosynthesis